# Cardiolipin Biosynthesis CL(i-13:0/a-21:0/i-22:0/i-12:0) (SMP0056530, PW057448)

Organism: Homo sapiens
Category: Disease

## Reactions and transport
1. NADH + Dihydroxyacetone phosphate + Hydrogen Ion => NAD + Glycerol 3-phosphate; catalysed by Glycerol-3-phosphate dehydrogenase [NAD(+)], cytoplasmic (GPD1)
2. Isotridecanoyl-CoA + Glycerol 3-phosphate => Coenzyme A + LPA(i-13:0/0:0); catalysed by Glycerol-3-phosphate acyltransferase 1, mitochondrial (GPAM)
3. LPA(i-13:0/0:0) + Anteisoheneicosanoyl-CoA => Coenzyme A + PA(i-13:0/a-21:0); catalysed by 1-acyl-sn-glycerol-3-phosphate acyltransferase epsilon (AGPAT5)
4. Cytidine triphosphate + PA(i-13:0/a-21:0) => Pyrophosphate + CDP-DG(i-13:0/a-21:0); catalysed by Phosphatidate cytidylyltransferase 2 (CDS2); EC 2.7.7.41
5. CDP-DG(i-13:0/a-21:0) + Glycerol 3-phosphate => Cytidine monophosphate + PGP(i-13:0/a-21:0); catalysed by CDP-diacylglycerol--glycerol-3-phosphate 3-phosphatidyltransferase, mitochondrial (PGS1); EC 2.7.8.5
6. PGP(i-13:0/a-21:0) + Water => PG(i-13:0/a-21:0) + Phosphate; catalysed by Phosphatidylglycerophosphatase and protein-tyrosine phosphatase 1 (PTPMT1)
7. PG(i-13:0/a-21:0) + CDP-DG(i-22:0/i-12:0) => Cytidine monophosphate + CL(i-13:0/a-21:0/i-22:0/i-12:0); catalysed by Cardiolipin synthase (CRLS1)

## Linked pathways
Glycolysis via Dihydroxyacetone phosphate

## Proteins
Phosphatidate cytidylyltransferase 2 (CDS2, O95674); Cardiolipin synthase (CRLS1, Q9UJA2); CDP-diacylglycerol--glycerol-3-phosphate 3-phosphatidyltransferase, mitochondrial (PGS1, Q32NB8); Glycerol-3-phosphate acyltransferase 1, mitochondrial (GPAM, Q9HCL2); Glycerol-3-phosphate dehydrogenase [NAD(+)], cytoplasmic (GPD1, P21695); Phosphatidylglycerophosphatase and protein-tyrosine phosphatase 1 (PTPMT1, Q8WUK0); 1-acyl-sn-glycerol-3-phosphate acyltransferase epsilon (AGPAT5, Q9NUQ2)

## Metabolites
Anteisoheneicosanoyl-CoA; CDP-DG(i-13:0/a-21:0); CDP-DG(i-22:0/i-12:0); CL(i-13:0/a-21:0/i-22:0/i-12:0); Coenzyme A; Cytidine monophosphate; Cytidine triphosphate; Dihydroxyacetone phosphate; Glycerol 3-phosphate; Hydrogen Ion; Isotridecanoyl-CoA; LPA(i-13:0/0:0); NAD; NADH; PA(i-13:0/a-21:0); PG(i-13:0/a-21:0); PGP(i-13:0/a-21:0); Phosphate; Pyrophosphate; Water

## Summary
Cardiolipin (CL) is an important component of the inner mitochondrial membrane where it constitutes about 20% of the total lipid composition. It is essential for the optimal function of numerous enzymes that are involved in mitochondrial energy metabolism. (Wikipedia) Cardiolipin biosynthesis occurs mainly in the mitochondria, but there also exists an alternative synthesis route for CDP-diacylglycerol that takes place in the endoplasmic reticulum. This second route may supplement this pathway. All membrane-localized enzymes are coloured dark green in the image. First, dihydroxyacetone phosphate (or glycerone phosphate) from glycolysis is used by the cytosolic enzyme glycerol-3-phosphate dehydrogenase [NAD(+)] to synthesize sn-glycerol 3-phosphate. Second, the mitochondrial outer membrane enzyme glycerol-3-phosphate acyltransferase esterifies an acyl-group to the sn-1 position of sn-glycerol 3-phosphate to form 1-acyl-sn-glycerol 3-phosphate (lysophosphatidic acid or LPA). Third, the enzyme 1-acyl-sn-glycerol-3-phosphate acyltransferase converts LPA into phosphatidic acid (PA or 1,2-diacyl-sn-glycerol 3-phosphate) by esterifying an acyl-group to the sn-2 position of the glycerol backbone. PA is then transferred to the inner mitochondrial membrane to continue cardiolipin synthesis. Fourth, magnesium-dependent phosphatidate cytidylyltransferase catalyzes the conversion of PA into CDP-diacylglycerol. Fifth, CDP-diacylglycerol--glycerol-3-phosphate 3-phosphatidyltransferase synthesizes phosphatidylglycerophosphate (PGP). Sixth, phosphatidylglycerophosphatase and protein-tyrosine phosphatase dephosphorylates PGP to form phosphatidylglycerol (PG). Last, cardiolipin synthase catalyzes the synthesis of cardiolipin by transferring a phosphatidyl group from a second CDP-diacylglycerol to PG. It requires a divalent metal cation cofactor. Newly synthesized cardiolipins undergo remodeling, a process carried out by the enzyme tafazzin. A mutated tafazzin gene disrupts this post-synthetic remodeling and causes Barth syndrome (BTHS), an X-linked human disease (PMID: 16973164). BTHS patients seem to lack acyl specificity and consequently, many potential cardiolipin species can exist (PMID: 16226238).

## References
PMID 16678169, PMID 21173190, PMID 22409430, PMID 18238778, PMID 16460752, PMID 24549054, PMID 7772607, PMID 14702039, PMID 17974005